Glutamate metabolism in Dorea nov ERR2230118
Subsystem of AGORA2 Dorea nov ERR2230118, a genome-scale metabolic model of Dorea nov ERR2230118, version 2.01. It holds 5 reactions and 8 genes.

- D-Glutamate ⇌ L-glutamate in the cytosol. glutamate racemase (EC 5.1.1.3), encoded by ERR2230118.contigs.RAST.CDS.1305. MetaNetX MNXR31606.
- ATP + L-glutamate + Ammonium → ADP + L-glutamine + proton + hydrogenphosphate in the cytosol. Glutamine Synthetase (EC 6.3.1.2), encoded by ERR2230118.contigs.RAST.CDS.2152 or ERR2230118.contigs.RAST.CDS.1117. Rhea 16172; KEGG R00253; MetaNetX MNXR100024.
- L-glutamine + Water → L-glutamate + Ammonium in the cytosol. glutaminase (EC 1.4.1.13, 1.4.7.1, 3.5.1.2, 3.5.1.38, 4.3.3.6, 6.3.4.2, 6.3.5.2, 6.3.5.4, 6.3.5.5), encoded by ERR2230118.contigs.RAST.CDS.1245. Rhea 15892; KEGG R00256; MetaNetX MNXR100030.
- L-glutamate + Water + Nicotinamide adenine dinucleotide phosphate ⇌ 2-Oxoglutarate + proton + Nicotinamide adenine dinucleotide phosphate - reduced + Ammonium in the cytosol. glutamate dehydrogenase (NADP) (EC 1.4.1.4), encoded by ERR2230118.contigs.RAST.CDS.1027. MetaNetX MNXR82980.
- 2 L-glutamate + Nicotinamide adenine dinucleotide phosphate ⇌ 2-Oxoglutarate + L-glutamine + proton + Nicotinamide adenine dinucleotide phosphate - reduced in the cytosol. L-Glutamate:NADP+ oxidoreductase (transaminating) (EC 1.4.1.13), encoded by ERR2230118.contigs.RAST.CDS.1196 and (ERR2230118.contigs.RAST.CDS.1197 or ERR2230118.contigs.RAST.CDS.1541). MetaNetX MNXR31609.

Genes: ERR2230118.contigs.RAST.CDS.2152, ERR2230118.contigs.RAST.CDS.1117, ERR2230118.contigs.RAST.CDS.1027, ERR2230118.contigs.RAST.CDS.1245, ERR2230118.contigs.RAST.CDS.1196, ERR2230118.contigs.RAST.CDS.1197, ERR2230118.contigs.RAST.CDS.1541, ERR2230118.contigs.RAST.CDS.1305